Jol_et_al2012_Yeast_network_EFM_NET_analysis_with_xylose (HaoLuoChalmers/efm): genome-scale metabolic model of an organism or community that the file does not name
File M_03.XML in the GitHub repository HaoLuoChalmers/efm.

The model has 238 reactions, 223 metabolites and 0 genes. Metabolites by compartment: cytoplasm 153, mitochondrion 55, extracellular 15.
The model file names no subsystems; reactions are grouped by the subsystem or pathway that their identifiers have in BiGG, VMH, KEGG or MetaCyc, so a group may be only a fragment of its pathway.

Subsystems (reactions, genes):
- Reactions with no subsystem: 35, 0
- Transport, Mitochondrial: 24, 0
- Tyrosine, Tryptophan, and Phenylalanine Metabolism: 15, 0
- Exchange and demand reactions: 15, 0
- Valine, leucine, and isoleucine metabolism: 14, 0
- Glycolysis / Gluconeogenesis: 13, 0
- Transport, extracellular: 13, 0
- Citric Acid Cycle: 12, 0
- Threonine and Lysine Metabolism: 11, 0
- Histidine metabolism: 9, 0
- Pyruvate metabolism: 8, 0
- Arginine and proline metabolism: 8, 0
- Pentose phosphate pathway: 8, 0
- Transport: 7, 0
- Alanine and Aspartate Metabolism: 5, 0
- Cysteine Metabolism: 5, 0
- Methionine Metabolism: 5, 0
- Anaplerotic Reactions: 4, 0
- Folate Metabolism: 4, 0
- Glycine and Serine Metabolism: 4, 0
- Oxidative Phosphorylation: 4, 0
- Glutamate metabolism: 3, 0
- Alternate Carbon Metabolism: 3, 0
- Glycine, serine, alanine, and threonine metabolism: 1, 0
- TCA cycle: 1, 0
- Urea cycle/amino group metabolism: 1, 0
- Glycerophospholipid metabolism: 1, 0
- Methane metabolism: 1, 0
- Purine metabolism: 1, 0
- Nucleotide Salvage Pathway: 1, 0
- Lysine metabolism: 1, 0
- Amino Acid Metabolism: 1, 0

Biomass reaction biomass: 1.1348 13BDglcn + 0.4588 ala-L + 0.046 amp + 0.1607 arg-L + 0.1017 asn-L + 0.2975 asp-L + 59.276 atp + 0.0447 cmp + 0.0066 cys-L + 0.0036 damp + 0.0024 dcmp + 0.0024 dgmp + 0.0036 dtmp + 0.0007 ergst + 0.1054 gln-L + 0.3018 glu-L + 0.2904 gly + 0.046 gmp + 59.276 h2o + 0.0663 his-L + 0.1927 ile-L + 0.2964 leu-L + 0.2862 lys-L + 0.8079 mannan + 0.0507 met-L + 6e-06 pa_SC + 6e-05 pc_SC + 4.5e-05 pe_SC + 0.1339 phe-L + 0.1647 pro-L + 1.7e-05 ps_SC + 5.3e-05 ptd1ino_SC + 0.1854 ser-L + 0.02 so4 + 0.1914 thr-L + 6.6e-05 triglyc_SC + 0.0284 trp-L + 0.102 tyr-L + 0.0599 ump + 0.2646 val-L + 0.0015 zymst <=> 59.276 adp + 58.7162 h + 59.305 pi